Pathway: Pentose and glucuronate interconversions - Clostridium sp. MD294
KEGG pathway clod00040
Organism: Clostridium sp. MD294 (Prokaryotes > Bacteria > Clostridia > Clostridium)
The steps and any description are KEGG's general ones. This genome's genes are matched to them by orthology.
Only part of this genome's gene assignments is listed here.
Class: Metabolism > Carbohydrate metabolism

[Reactions]
* D-Ribulose 5-phosphate <=> D-Xylulose 5-phosphate (R01529, EC 5.1.3.1). Catalysed by ribulose-phosphate 3-epimerase: rpe_1 (C820_000113), rpe_2 (C820_002704).
* L-Arabinose <=> L-Ribulose (R01761, EC 5.3.1.4). Catalysed by L-arabinose isomerase: araA (C820_000238).
* L-Ribulose 5-phosphate <=> D-Xylulose 5-phosphate (R05850, EC 5.1.3.4). Catalysed by L-ribulose-5-phosphate 4-epimerase: ulaF (C820_000236).
